Metabolic pathways - Colletes gigas (part 5 of 9)
KEGG pathway cgig01100
Organism: Colletes gigas (Eukaryotes > Animals > Insects > Hymenoptera)
The steps and any description are KEGG's general ones. This genome's genes are matched to them by orthology.

[Further reactions]
3alpha,7alpha,12alpha-Trihydroxy-5beta-24-oxocholestanoyl-CoA <=> Choloyl-CoA. Propanoyl-CoA + Choloyl-CoA <=> CoA + 3alpha,7alpha,12alpha-Trihydroxy-5beta-24-oxocholestanoyl-CoA (R03719, EC 2.3.1.176). Catalysed by sterol carrier protein 2: ScpX.
(25R)-3alpha,7alpha-Dihydroxy-5beta-cholestanoyl-CoA <=> (25S)-3alpha,7alpha-Dihydroxy-5beta-cholestanoyl-CoA (R08739, EC 5.1.99.4). Catalysed by alpha-methylacyl-CoA racemase: Amacr.
3alpha,7alpha-Dihydroxy-5beta-24-oxocholestanoyl-CoA <=> Chenodeoxycholoyl-CoA. Propanoyl-CoA + Chenodeoxycholoyl-CoA <=> CoA + 3alpha,7alpha-Dihydroxy-5beta-24-oxocholestanoyl-CoA (R04811, EC 2.3.1.176). Catalysed by sterol carrier protein 2: ScpX.
4,4-Dimethyl-5alpha-cholesta-8,14,24-trien-3beta-ol <=> 14-Demethyllanosterol. 14-Demethyllanosterol + NADP+ <=> 4,4-Dimethyl-5alpha-cholesta-8,14,24-trien-3beta-ol + NADPH + H+ (R05639, EC 1.3.1.70). Catalysed by Delta14-sterol reductase (lamin-B receptor): LBR (122400619).
OPC8-CoA <=> trans-2-Enoyl-OPC8-CoA. OPC8-CoA + FAD <=> trans-2-Enoyl-OPC8-CoA + FADH2 (R07888, EC 1.3.3.6). Catalysed by acyl-CoA oxidase: 122401598, 122405492.
OPC6-CoA <=> trans-2-Enoyl-OPC6-CoA. OPC6-CoA + FAD <=> trans-2-Enoyl-OPC6-CoA + FADH2 (R07892, EC 1.3.3.6). Catalysed by acyl-CoA oxidase: 122401598, 122405492.
OPC4-CoA <=> trans-2-Enoyl-OPC4-CoA. OPC4-CoA + FAD <=> trans-2-Enoyl-OPC4-CoA + FADH2 (R07896, EC 1.3.3.6). Catalysed by acyl-CoA oxidase: 122401598, 122405492.
4-Coumarate <=> p-Coumaroyl-CoA. ATP + 4-Coumarate + CoA <=> AMP + Diphosphate + p-Coumaroyl-CoA (R01616, EC 6.2.1.12). Catalysed by 4-coumarate--CoA ligase: 122399689.
Pyruvate <=> Oxaloacetate. ATP + Pyruvate + HCO3- <=> ADP + Orthophosphate + Oxaloacetate (R00344, EC 6.4.1.1). Catalysed by pyruvate carboxylase: PCB (122403347).
Citrate <=> Acetyl-CoA. ATP + Citrate + CoA <=> ADP + Orthophosphate + Acetyl-CoA + Oxaloacetate (R00352, EC 2.3.3.8). Catalysed by ATP citrate (pro-S)-lyase: ATPCL (122400811).
2-Oxoglutarate <=> L-Glutamate. L-Glutamate + NADP+ + H2O <=> 2-Oxoglutarate + Ammonia + NADPH + H+ (R00248, EC 1.4.1.3). Catalysed by glutamate dehydrogenase (NAD(P)+): Gdh (122403134).
D-Erythrose 4-phosphate + Glycerone phosphate <=> Sedoheptulose 1,7-bisphosphate. Sedoheptulose 1,7-bisphosphate <=> Glycerone phosphate + D-Erythrose 4-phosphate (R01829, EC 4.1.2.13). Catalysed by fructose-bisphosphate aldolase, class I: 122404664, Ald1.
3-Methyl-2-oxobutanoic acid <=> L-Valine. L-Valine + 2-Oxoglutarate <=> 3-Methyl-2-oxobutanoic acid + L-Glutamate (R01214, EC 2.6.1.42). Catalysed by branched-chain amino acid aminotransferase: Bcat.
(S)-3-Methyl-2-oxopentanoic acid <=> L-Isoleucine. L-Isoleucine + 2-Oxoglutarate <=> (S)-3-Methyl-2-oxopentanoic acid + L-Glutamate (R02199, EC 2.6.1.42). Catalysed by branched-chain amino acid aminotransferase: Bcat.
Dolichyl phosphate D-mannose + [Protein]-L-serine <=> (Man)1 (Ser/Thr)1. Dolichyl phosphate D-mannose + [Protein]-L-serine <=> Dolichyl phosphate + G13027 (R07620, EC 2.4.1.109). Catalysed by dolichyl-phosphate-mannose-protein mannosyltransferase: twisted (122398739), rt (122403243).
(GalNAc)1 (GlcNAc)1 (Man)1 (Rib-ol)1 (P)2 (Ser/Thr)1 <=> (GalNAc)1 (GlcNAc)1 (Man)1 (Rib-ol)2 (P)3 (Ser/Thr)1. G13093 + CDP-ribitol <=> G13094 + CMP (R12295, EC 2.7.8.-). Catalysed by fukutin-related protein: 122395788.
(GalNAc)1 (GlcA)1 (GlcNAc)1 (Man)1 (Rib-ol)2 (Xyl)1 (P)3 (Ser/Thr)1 <=> (GalNAc)1 (GlcA)1 (GlcNAc)1 (Man)1 (Rib-ol)2 (Xyl)2 (P)3 (Ser/Thr)1. G13096 + UDP-D-xylose <=> G13097 + UDP (R12297, EC 2.4.2.-). Catalysed by glycosyltransferase-like protein LARGE: 122399369.
(GalNAc)1 (GlcA)1 (GlcNAc)1 (Man)1 (Rib-ol)2 (Xyl)2 (P)3 (Ser/Thr)1 <=> (GalNAc)1 (GlcA)2 (GlcNAc)1 (Man)1 (Rib-ol)2 (Xyl)2 (P)3 (Ser/Thr)1. G13097 + UDP-D-glucuronate <=> G13098 + UDP (R12298, EC 2.4.1.-). Catalysed by glycosyltransferase-like protein LARGE: 122399369.
D-Glycerate <=> 2-Phospho-D-glycerate. D-Glycerate + ATP <=> 2-Phospho-D-glycerate + ADP (R08572, EC 2.7.1.165). Catalysed by glycerate 2-kinase: 122401135, 122402730.
L-Glutamate <=> L-Glutamyl-tRNA(Glu). tRNA(Glu) + L-Glutamate + ATP <=> L-Glutamyl-tRNA(Glu) + Diphosphate + AMP (R05578, EC 6.1.1.17). Catalysed by glutamyl-tRNA synthetase: GluRS-m (122403434); bifunctional glutamyl/prolyl-tRNA synthetase: GluProRS (122395598).
Malonyl-[acp] methyl ester <=> 3-Ketoglutaryl-[acp] methyl ester. Malonyl-[acp] methyl ester + Malonyl-[acyl-carrier protein] <=> 3-Ketoglutaryl-[acp] methyl ester + CO2 + Acyl-carrier protein (R10115, EC 2.3.1.179). Catalysed by 3-oxoacyl-[acyl-carrier-protein] synthase II: 122398168.
Glutaryl-[acp] methyl ester <=> 3-Ketopimeloyl-[acp] methyl ester. Glutaryl-[acp] methyl ester + Malonyl-[acyl-carrier protein] <=> 3-Ketopimeloyl-[acp] methyl ester + CO2 + Acyl-carrier protein (R10119, EC 2.3.1.179). Catalysed by 3-oxoacyl-[acyl-carrier-protein] synthase II: 122398168.
Uridine <=> alpha-D-Ribose 1-phosphate. Uridine + Orthophosphate <=> Uracil + alpha-D-Ribose 1-phosphate (R01876, EC 2.4.2.3). Catalysed by uridine phosphorylase: 122404595.
Riboflavin <=> FMN. ATP + Riboflavin <=> ADP + FMN (R00549, EC 2.7.1.26). Catalysed by riboflavin kinase: Rfk (122402830).
FMN <=> FAD. ATP + FMN <=> Diphosphate + FAD (R00161, EC 2.7.7.2). Catalysed by FAD synthetase: 122404850.
5-Methoxy-2-methyl-3-(all-trans-polyprenyl)benzene-1,4-diol <=> 3-Demethylubiquinol. 5-Methoxy-2-methyl-3-(all-trans-polyprenyl)benzene-1,4-diol + Reduced acceptor + Oxygen <=> 3-Demethylubiquinol + Acceptor + H2O (R12067, EC 1.14.99.60). Catalysed by 3-demethoxyubiquinol 3-hydroxylase: Coq7.
L-Cystathionine <=> L-Homocysteine. L-Cystathionine + H2O <=> L-Homocysteine + Ammonia + Pyruvate (R01286, EC 4.4.1.13). Catalysed by kynurenine---oxoglutarate transaminase / cysteine-S-conjugate beta-lyase / glutamine---phenylpyruvate transaminase: Kyat (122398433).
Cob(II)yrinate a,c diamide <=> Adenosyl cobyrinate a,c diamide. 2 ATP + 2 Cob(II)yrinate a,c diamide + [Reduced NADPH---hemoprotein reductase] <=> 2 Triphosphate + 2 Adenosyl cobyrinate a,c diamide + [Oxidized NADPH---hemoprotein reductase] (R12184, EC 2.5.1.17). Catalysed by cob(I)alamin adenosyltransferase: 122396338.
5-Carboxy-2-pentenoyl-CoA <=> (3S)-3-Hydroxyadipyl-CoA. 5-Carboxy-2-pentenoyl-CoA + H2O <=> (3S)-3-Hydroxyadipyl-CoA (R06942, EC 4.2.1.17). Catalysed by enoyl-CoA hydratase: Echs1; enoyl-CoA hydratase / long-chain 3-hydroxyacyl-CoA dehydrogenase: Mtpalpha.
L-Tryptophan <=> L-Formylkynurenine. L-Tryptophan + Oxygen <=> L-Formylkynurenine (R00678, EC 1.13.11.11). Catalysed by tryptophan 2,3-dioxygenase: vermilion (122397712).
L-Formylkynurenine <=> L-Kynurenine. L-Formylkynurenine + H2O <=> Formate + L-Kynurenine (R01959, EC 3.5.1.9). Catalysed by arylformamidase: KFase (122404443).
L-Kynurenine <=> 3-Hydroxy-L-kynurenine. L-Kynurenine + Oxygen + NADPH + H+ <=> 3-Hydroxy-L-kynurenine + NADP+ + H2O (R01960, EC 1.14.13.9). Catalysed by kynurenine 3-monooxygenase: cn (122396644).
Deamino-NAD+ <=> NAD+. ATP + Deamino-NAD+ + L-Glutamine + H2O <=> AMP + Diphosphate + NAD+ + L-Glutamate (R00257, EC 6.3.5.1). Catalysed by NAD+ synthase (glutamine-hydrolysing): Nadsyn (122396017).
D-Fructose 6-phosphate <=> D-Mannose 6-phosphate. D-Mannose 6-phosphate <=> D-Fructose 6-phosphate (R00772, EC 5.3.1.8). Catalysed by mannose-6-phosphate isomerase: Mpi (122401100).
Oxaloacetate <=> L-Aspartate. L-Aspartate + 2-Oxoglutarate <=> Oxaloacetate + L-Glutamate (R00355, EC 2.6.1.1). Catalysed by aspartate aminotransferase, cytoplasmic: Got1; aspartate aminotransferase, mitochondrial: Got2.
Pyruvate <=> L-Alanine. L-Alanine + 2-Oxoglutarate <=> Pyruvate + L-Glutamate (R00258, EC 2.6.1.2). Catalysed by alanine transaminase: 122403926.
7,8-Dihydroneopterin 3'-triphosphate <=> 6-Carboxy-5,6,7,8-tetrahydropterin. 7,8-Dihydroneopterin 3'-triphosphate + H2O <=> 6-Carboxy-5,6,7,8-tetrahydropterin + Acetaldehyde + Triphosphate (R09959, EC 4.1.2.50). Catalysed by 6-pyruvoyltetrahydropterin/6-carboxytetrahydropterin synthase: purple.
Acetate <=> Acetyl-CoA. ATP + Acetate + CoA <=> AMP + Diphosphate + Acetyl-CoA (R00235, EC 6.2.1.1). Catalysed by acetyl-CoA synthetase: AcCoAS (122402671).
2-Oxo-3-hydroxy-4-phosphobutanoate <=> O-Phospho-4-hydroxy-L-threonine. O-Phospho-4-hydroxy-L-threonine + 2-Oxoglutarate <=> 2-Oxo-3-hydroxy-4-phosphobutanoate + L-Glutamate (R05085, EC 2.6.1.52). Catalysed by phosphoserine aminotransferase: 122395397.
Pyridoxine phosphate <=> Pyridoxal phosphate. Pyridoxine phosphate + Oxygen <=> Hydrogen peroxide + Pyridoxal phosphate (R00278, EC 1.4.3.5). Catalysed by pyridoxamine 5'-phosphate oxidase: 122399607, 122401105.
Thiamin monophosphate <=> Thiamine. Thiamin monophosphate + H2O <=> Thiamine + Orthophosphate (R02135, EC 3.1.3.1, 3.1.3.2). Catalysed by alkaline phosphatase: Alp4, 122400523, Alp12; low molecular weight phosphotyrosine protein phosphatase: 122402810.
Thiamine <=> Thiamin diphosphate. ATP + Thiamine <=> AMP + Thiamin diphosphate (R00619, EC 2.7.6.2). Catalysed by thiamine pyrophosphokinase: 122402885, 122403077.
L-Tryptophan <=> Tryptamine. L-Tryptophan <=> Tryptamine + CO2 (R00685, EC 4.1.1.105, 4.1.1.28). Catalysed by aromatic-L-amino-acid/L-tryptophan decarboxylase: Ddc, 122400485.
[Protein]-L-serine + UDP-N-acetyl-D-galactosamine <=> Tn antigen. UDP-N-acetyl-D-galactosamine + [Protein]-L-serine <=> UDP + Tn antigen (R05907, EC 2.4.1.41). Catalysed by polypeptide N-acetylgalactosaminyltransferase: Pgant2 (122396603), Pgant5 (122398122), 122398236, Pgant7 (122398840), Pgant6 (122399049), Pgant35A (122399310), Pgant9 (122401073).
Tn antigen <=> Thomsen-Friedenreich antigen. UDP-D-galactose + Tn antigen <=> UDP + Thomsen-Friedenreich antigen (R05908, EC 2.4.1.122). Catalysed by glycoprotein-N-acetylgalactosamine 3-beta-galactosyltransferase: 122401263, C1GalTA (122401759).
L-Threonine <=> 2-Oxobutanoate. L-Threonine <=> 2-Oxobutanoate + Ammonia (R00996, EC 4.3.1.19). Catalysed by threonine dehydratase: Srr (122399081).
L-Cystathionine <=> L-Cysteine. L-Cystathionine + H2O <=> L-Cysteine + Ammonia + 2-Oxobutanoate (R01001, EC 4.4.1.1). Catalysed by cystathionine gamma-lyase: Cth (122401817).
N-Acetylneuraminate 9-phosphate <=> N-Acetylneuraminate. N-Acetylneuraminate 9-phosphate + H2O <=> N-Acetylneuraminate + Orthophosphate (R01805, EC 3.1.3.29). Catalysed by N-acylneuraminate-9-phosphatase: 122399139.
L-Tyrosine <=> Tyramine. L-Tyrosine <=> Tyramine + CO2 (R00736, EC 4.1.1.28). Catalysed by aromatic-L-amino-acid/L-tryptophan decarboxylase: Ddc, 122400485.
Ammonia <=> L-Glutamine. ATP + L-Glutamate + Ammonia <=> ADP + Orthophosphate + L-Glutamine (R00253, EC 6.3.1.2). Catalysed by glutamine synthetase: Gs2 (122396100).
(2R)-3-Sulfolactate <=> 3-Sulfopyruvate. (2R)-3-Sulfolactate + NAD+ <=> 3-Sulfopyruvate + NADH + H+ (R07136, EC 1.1.1.37). Catalysed by malate dehydrogenase: 122396577, Mdh1; malate dehydrogenase: Mdh2, 122397455, 122405345.
L-Aspartate <=> beta-Alanine. L-Aspartate <=> beta-Alanine + CO2 (R00489, EC 4.1.1.11, 4.1.1.15). Catalysed by glutamate decarboxylase: Gad1; sulfinoalanine decarboxylase / aspartate 1-decarboxylase: 122394847, 122400636, black (122403925).
Acetoacetate <=> (R)-3-Hydroxybutanoate. (R)-3-Hydroxybutanoate + NAD+ <=> Acetoacetate + NADH + H+ (R01361, EC 1.1.1.30). Catalysed by 3-hydroxybutyrate dehydrogenase: 122397616.
L-Serine <=> Pyruvate. L-Serine <=> Pyruvate + Ammonia (R00220, EC 4.3.1.19). Catalysed by threonine dehydratase: Srr.
Spermine <=> 3-Aminopropanal. Spermine + Oxygen + H2O <=> Spermidine + 3-Aminopropanal + Hydrogen peroxide (R09076, EC 1.5.3.16). Catalysed by spermine oxidase: 122400530.
3-Aminopropanal <=> beta-Alanine. 3-Aminopropanal + NAD+ + H2O <=> beta-Alanine + NADH + H+ (R00904, EC 1.2.1.3, 1.2.1.5). Catalysed by aldehyde dehydrogenase (NAD+): 122395531, Aldh; aldehyde dehydrogenase (NAD(P)+): Aldh-III (122397047); aldehyde dehydrogenase family 7 member A1: Aldh7A1.
N-Acetyl-alpha-D-galactosamine 1-phosphate <=> UDP-N-acetyl-D-galactosamine. UTP + N-Acetyl-alpha-D-galactosamine 1-phosphate <=> Diphosphate + UDP-N-acetyl-D-galactosamine (R10183, EC 2.7.7.83). Catalysed by UDP-N-acetylglucosamine/UDP-N-acetylgalactosamine diphosphorylase: mmy.
Androstenedione <=> Testosterone. Testosterone + NAD+ <=> Androstenedione + NADH + H+ (R01836, EC 1.1.1.239). Catalysed by 17beta-estradiol 17-dehydrogenase / 3alpha(17beta)-hydroxysteroid dehydrogenase (NAD+) / 3-oxoacyl-[acyl-carrier protein] reductase alpha subunit: 122398326.
Testosterone <=> Dihydrotestosterone. Dihydrotestosterone + NADP+ <=> Testosterone + NADPH + H+ (R02497, EC 1.3.1.22). Catalysed by 3-oxo-5-alpha-steroid 4-dehydrogenase 3 / polyprenol reductase: 122405098.
Glycerone <=> Glycerone phosphate. ATP + Glycerone <=> ADP + Glycerone phosphate (R01011, EC 2.7.1.29). Catalysed by triose/dihydroxyacetone kinase / FAD-AMP lyase (cyclizing): 122399847.
(S)-Malate <=> Pyruvate + CO2. (S)-Malate + NADP+ <=> Pyruvate + CO2 + NADPH + H+ (R00216, EC 1.1.1.40). Catalysed by malate dehydrogenase (oxaloacetate-decarboxylating)(NADP+): 122401690, Men (122402390).
Sulfate <=> Adenylyl sulfate. ATP + Sulfate <=> Diphosphate + Adenylyl sulfate (R00529, EC 2.7.7.4). Catalysed by 3'-phosphoadenosine 5'-phosphosulfate synthase: 122402937, Papss (122404071).
Adenylyl sulfate <=> 3'-Phosphoadenylyl sulfate. ATP + Adenylyl sulfate <=> ADP + 3'-Phosphoadenylyl sulfate (R00509, EC 2.7.1.25). Catalysed by 3'-phosphoadenosine 5'-phosphosulfate synthase: 122402937, Papss.
2,5-Dioxopentanoate <=> 2-Oxoglutarate. 2,5-Dioxopentanoate + NADP+ + H2O <=> 2-Oxoglutarate + NADPH + H+ (R00264, EC 1.2.1.3). Catalysed by aldehyde dehydrogenase (NAD+): 122395531, Aldh.
Phenylpyruvate <=> L-Phenylalanine. L-Phenylalanine + 2-Oxoglutarate <=> Phenylpyruvate + L-Glutamate (R00694, EC 2.6.1.1, 2.6.1.5). Catalysed by tyrosine aminotransferase: Tat; aspartate aminotransferase, cytoplasmic: Got1; aspartate aminotransferase, mitochondrial: Got2.
L-Glutamate 5-semialdehyde <=> L-Glutamate. L-Glutamate 5-semialdehyde + NADP+ + H2O <=> L-Glutamate + NADPH + H+ (R13148, EC 1.2.1.88). Catalysed by 1-pyrroline-5-carboxylate dehydrogenase: P5CDh1 (122404468).
Sarcosine <=> Glycine. Sarcosine + Tetrahydrofolate + Electron-transferring flavoprotein <=> Glycine + 5,10-Methylenetetrahydrofolate + Reduced electron-transferring flavoprotein (R00611, EC 1.5.8.3). Catalysed by sarcosine dehydrogenase: 122398593.
UDP-glucuronate <=> UDP-D-xylose. UDP-glucuronate <=> UDP-D-xylose + CO2 (R01384, EC 4.1.1.35). Catalysed by UDP-glucuronate decarboxylase: Uxs (122401004).
myo-Inositol <=> D-Glucuronate. myo-Inositol + Oxygen <=> D-Glucuronate + H2O (R01184, EC 1.13.99.1). Catalysed by inositol oxygenase: Miox (122398022).
N-Acetyl-D-glucosamine <=> N-Acetyl-D-glucosamine 6-phosphate. ATP + N-Acetyl-D-glucosamine <=> ADP + N-Acetyl-D-glucosamine 6-phosphate (R01201, EC 2.7.1.59). Catalysed by N-acetylglucosamine kinase: Nagk (122405471).
N-Acylsphingosine <=> Glucosylceramide. UDP-glucose + N-Acylsphingosine <=> UDP + Glucosylceramide (R01497, EC 2.4.1.80). Catalysed by ceramide glucosyltransferase: GlcT (122397439).
Betaine aldehyde <=> Betaine. Betaine aldehyde + NAD+ + H2O <=> Betaine + NADH + 2 H+ (R02565, EC 1.2.1.8). Catalysed by aldehyde dehydrogenase family 7 member A1: Aldh7A1.
Betaine aldehyde <=> Betaine. Betaine aldehyde + NADP+ + H2O <=> Betaine + NADPH + 2 H+ (R02566, EC 1.2.1.8). Catalysed by aldehyde dehydrogenase family 7 member A1: Aldh7A1.
Lactosylceramide <=> Globotriaosylceramide. UDP-D-galactose + Lactosylceramide <=> UDP + Globotriaosylceramide (R05960, EC 2.4.1.228). Catalysed by lactosylceramide 4-alpha-galactosyltransferase: 122395080.
Lc3Cer <=> Lc4Cer. UDP-D-galactose + Lc3Cer <=> UDP + Lc4Cer (R06006, EC 2.4.1.86). Catalysed by beta-1,3-galactosyltransferase 1: 122397354.
UDP-alpha-D-galactose <=> UDP-alpha-D-galactofuranose (R00505, EC 5.4.99.9). Catalysed by UDP-galactopyranose mutase: 122404217, 122404345.
Hexadecanoic acid <=> Palmitoyl-CoA. ATP + Hexadecanoic acid + CoA <=> AMP + Palmitoyl-CoA + Diphosphate (R01280, EC 6.2.1.3). Catalysed by long-chain-fatty-acid---CoA ligase: Acsl (122401205), 122403208; long-chain-fatty-acid---CoA ligase: bgm (122405105).
Ubiquinone + NADH + H+ => Ubiquinol + NAD+. Ubiquinone + NADH + H+ + 4 H+ <=> Ubiquinol + NAD+ + 4 H+ (R11945, EC 7.1.1.2). Catalysed by NADH dehydrogenase (ubiquinone) Fe-S protein 1: ND-75 (122398614); NADH dehydrogenase (ubiquinone) Fe-S protein 2: ND-49 (122395574); NADH dehydrogenase (ubiquinone) Fe-S protein 3: ND-30 (122398392); NADH dehydrogenase (ubiquinone) Fe-S protein 7: 122395219; NADH dehydrogenase (ubiquinone) Fe-S protein 8: ND-23 (122403571); NADH dehydrogenase (ubiquinone) flavoprotein 1: ND-51 (122404888); NADH dehydrogenase (ubiquinone) flavoprotein 2: ND-24 (122399370).
Ubiquinone + Succinate <=> Ubiquinol + Fumarate (R13223, EC 1.3.5.1). Catalysed by succinate dehydrogenase (ubiquinone) flavoprotein subunit: SdhA, 122398495; succinate dehydrogenase (ubiquinone) iron-sulfur subunit: SdhB, 122400705.
D-Ribose 5-phosphate <=> 5-Phospho-alpha-D-ribose 1-diphosphate. ATP + D-Ribose 5-phosphate <=> AMP + 5-Phospho-alpha-D-ribose 1-diphosphate (R01049, EC 2.7.6.1). Catalysed by ribose-phosphate pyrophosphokinase: Prps (122395462).
(Glc)3 (GlcNAc)2 (Man)9 (PP-Dol)1 + Protein asparagine <=> Dolichyl diphosphate + (Glc)3 (GlcNAc)2 (Man)9 (Asn)1. Protein asparagine + G00008 <=> Dolichyl diphosphate + G00009 (R05976, EC 2.4.99.18). Catalysed by dolichyl-diphosphooligosaccharide---protein glycosyltransferase subunit 4: 122398966; dolichyl-diphosphooligosaccharide---protein glycosyltransferase: Stt3A (122397179), Stt3B (122398653); dolichyl-diphosphooligosaccharide---protein glycosyltransferase subunit 1 (ribophorin I): Rpn1 (122397079); dolichyl-diphosphooligosaccharide---protein glycosyltransferase subunit 2 (ribophorin II): OstDelta (122400422); dolichyl-diphosphooligosaccharide---protein glycosyltransferase subunit DAD1/OST2: Dad1 (122402242); dolichyl-diphosphooligosaccharide---protein glycosyltransferase subunit DDOST/WBP1: Ost48 (122399985).
ADP + Orthophosphate <=> ATP + H2O. ATP + H2O <=> ADP + Orthophosphate (R00086, EC 3.6.1.15). Catalysed by nucleoside-triphosphatase: 122399748.
Malonyl-[acyl-carrier protein] + Hexadecanoyl-[acp] <=> 3-Oxostearoyl-[acp]. Hexadecanoyl-[acp] + Malonyl-[acyl-carrier protein] <=> 3-Oxostearoyl-[acp] + Acyl-carrier protein + CO2 (R07762, EC 2.3.1.179, 2.3.1.199). Catalysed by 3-oxoacyl-[acyl-carrier-protein] synthase II: 122398168; elongation of very long chain fatty acids protein 6: Baldspot (122399530).
Tetradecanoyl-[acp] <=> Tetradecanoic acid. Tetradecanoyl-[acp] + H2O <=> Acyl-carrier protein + Tetradecanoic acid (R08159, EC 3.1.2.14). Catalysed by fatty acid synthase, animal type: 122396376, FASN1.
Hexadecanoyl-[acp] <=> Hexadecanoic acid. Hexadecanoyl-[acp] + H2O <=> Acyl-carrier protein + Hexadecanoic acid (R01706, EC 2.3.1.85). Catalysed by fatty acid synthase, animal type: 122396376, FASN1.
Hexadecanoic acid <=> Palmitoyl-CoA. Palmitoyl-CoA + H2O <=> CoA + Hexadecanoic acid (R01274, EC 3.1.2.22). Catalysed by palmitoyl-protein thioesterase: Ppt1 (122402741), Ppt2 (122404960).
Palmitoyl-CoA + Retinol <=> CoA + Retinyl palmitate (R02367, EC 2.3.1.76). Catalysed by diacylglycerol O-acyltransferase 1: mdy.
Retinol <=> Retinal. Retinol + NAD+ <=> Retinal + NADH + H+ (R02124, EC 1.1.1.1, 1.1.1.105). Catalysed by S-(hydroxymethyl)glutathione dehydrogenase / alcohol dehydrogenase: Fdh (122397770); all-trans-retinol dehydrogenase (NAD+): 122404476, 122404550, 122404551.
Links Retinol and Retinyl ester. Acyl-CoA + Retinol <=> CoA + Retinyl ester (R02366, EC 2.3.1.76). Catalysed by diacylglycerol O-acyltransferase 1: mdy.
11-cis-Retinol <=> 11-cis-Retinyl palmitate. Palmitoyl-CoA + 11-cis-Retinol <=> CoA + 11-cis-Retinyl palmitate (R08381, EC 2.3.1.76). Catalysed by diacylglycerol O-acyltransferase 1: mdy.
Retinol <=> Retinal. Retinol + NADP+ <=> Retinal + NADPH + H+ (R08379, EC 1.1.1.300). Catalysed by dehydrogenase/reductase SDR family member 4: 122401571; retinol dehydrogenase 12: 122402303; retinol dehydrogenase 13: 122399114.
CoA <=> Acyl-carrier protein. CoA + Apo-[acyl-carrier protein] <=> Adenosine 3',5'-bisphosphate + Acyl-carrier protein (R01625, EC 2.7.8.-). Catalysed by 4'-phosphopantetheinyl transferase: 122396445.
Acetyl-CoA <=> Malonyl-CoA. Malonyl-CoA <=> Acetyl-CoA + CO2 (R00233, EC 4.1.1.9). Catalysed by malonyl-CoA decarboxylase: 122397275.
Malonyl-CoA <=> Very-long-chain 3-oxoacyl-CoA. Very-long-chain acyl-CoA + Malonyl-CoA <=> Very-long-chain 3-oxoacyl-CoA + CO2 + CoA (R10825, EC 2.3.1.199). Catalysed by elongation of very long chain fatty acids protein 6: Baldspot; elongation of very long chain fatty acids protein 4: 122401429; elongation of very long chain fatty acids protein 7: 122395581, 122395826, 122395846, 122395914, 122404183.
Acetoacetyl-CoA <=> Acetoacetate. Succinyl-CoA + Acetoacetate <=> Succinate + Acetoacetyl-CoA (R00410, EC 2.8.3.5). Catalysed by 3-oxoacid CoA-transferase: SCOT (122404256).
Cholesterol <=> 7-Dehydrocholesterol. Cholesterol + Oxygen + NADH + H+ <=> 7-Dehydrocholesterol + NAD+ + 2 H2O (R11007, EC 1.14.19.21). Catalysed by cholesterol 7-desaturase: nvd (122399135).
Cholesterol <=> 7-Dehydrocholesterol. Cholesterol + Oxygen + NADPH + H+ <=> 7-Dehydrocholesterol + NADP+ + 2 H2O (R11008, EC 1.14.19.21). Catalysed by cholesterol 7-desaturase: nvd.
Carnosine <=> beta-Alanyl-N(pi)-methyl-L-histidine. S-Adenosyl-L-methionine + Carnosine <=> S-Adenosyl-L-homocysteine + beta-Alanyl-N(pi)-methyl-L-histidine (R02144, EC 2.1.1.22). Catalysed by carnosine N-methyltransferase: 122401974.
beta-Alanine <=> Carnosine. Carnosine + H2O <=> beta-Alanine + L-Histidine (R01166, EC 3.4.13.18). Catalysed by cytosolic nonspecific dipeptidase: Cndp2 (122402713).
3-Oxopropanoate <=> beta-Alanine. beta-Alanine + 2-Oxoglutarate <=> 3-Oxopropanoate + L-Glutamate (R00908, EC 2.6.1.19). Catalysed by 4-aminobutyrate aminotransferase / (S)-3-amino-2-methylpropionate transaminase: 122398329, Gabat.
Propanoyl-CoA <=> 2-Methylacetoacetyl-CoA. Propanoyl-CoA + Acetyl-CoA <=> CoA + 2-Methylacetoacetyl-CoA (R00927, EC 2.3.1.16). Catalysed by acetyl-CoA acyltransferase 2: yip2; acetyl-CoA acyltransferase: Mtpbeta.
Propanoyl-CoA <=> Enzyme N6-(S-propyldihydrolipoyl)lysine. Propanoyl-CoA + Enzyme N6-(dihydrolipoyl)lysine <=> CoA + Enzyme N6-(S-propyldihydrolipoyl)lysine (R10998, EC 2.3.1.168). Catalysed by 2-oxoisovalerate dehydrogenase E2 component (dihydrolipoyl transacylase): Dbct.
L-Glutamate <=> L-Glutamine. L-Glutamine + H2O <=> L-Glutamate + Ammonia (R00256, EC 3.5.1.2, 6.3.5.5). Catalysed by glutaminase: GLS (122402664); carbamoyl-phosphate synthase / aspartate carbamoyltransferase / dihydroorotase: rudimentary.
2-Oxoglutaramate <=> 2-Oxoglutarate. 2-Oxoglutaramate + H2O <=> 2-Oxoglutarate + Ammonia (R00269, EC 3.5.1.3). Catalysed by omega-amidase: 122401515.
2-Oxoglutarate <=> L-Glutamate. 2 L-Glutamate + NAD+ <=> L-Glutamine + 2-Oxoglutarate + NADH + H+ (R00093, EC 1.4.1.14). Catalysed by glutamate synthase (NADH): 122398534.
L-Glutamate <=> (S)-1-Pyrroline-5-carboxylate. (S)-1-Pyrroline-5-carboxylate + NAD+ + 2 H2O <=> L-Glutamate + NADH + H+ (R00707, EC 1.2.1.88). Catalysed by 1-pyrroline-5-carboxylate dehydrogenase: P5CDh1.
2-Oxoglutarate <=> L-Glutamate. L-Glutamate + NAD+ + H2O <=> 2-Oxoglutarate + Ammonia + NADH + H+ (R00243, EC 1.4.1.3). Catalysed by glutamate dehydrogenase (NAD(P)+): Gdh.
Glycine + 2-Oxoglutarate <=> Glyoxylate + L-Glutamate. Glycine + H2O + Oxygen <=> Glyoxylate + Ammonia + Hydrogen peroxide (R00366, EC 1.4.3.3). Catalysed by D-amino-acid oxidase: Daao2 (122397827).
Glyoxylate <=> Glycolate. Glycolate + NADP+ <=> Glyoxylate + NADPH + H+ (R00465, EC 1.1.1.79). Catalysed by glyoxylate/hydroxypyruvate reductase: 122395809, 122404981.
(4R)-4-Hydroxy-2-oxoglutarate <=> L-erythro-4-Hydroxyglutamate. L-erythro-4-Hydroxyglutamate + 2-Oxoglutarate <=> (4R)-4-Hydroxy-2-oxoglutarate + L-Glutamate (R05052, EC 2.6.1.1). Catalysed by aspartate aminotransferase, cytoplasmic: Got1; aspartate aminotransferase, mitochondrial: Got2.
L-erythro-4-Hydroxyglutamate <=> L-1-Pyrroline-3-hydroxy-5-carboxylate. L-1-Pyrroline-3-hydroxy-5-carboxylate + NAD+ + 2 H2O <=> L-erythro-4-Hydroxyglutamate + NADH + H+ (R04444, EC 1.2.1.88). Catalysed by 1-pyrroline-5-carboxylate dehydrogenase: P5CDh1.
L-erythro-4-Hydroxyglutamate <=> L-1-Pyrroline-3-hydroxy-5-carboxylate. L-1-Pyrroline-3-hydroxy-5-carboxylate + NADP+ + 2 H2O <=> L-erythro-4-Hydroxyglutamate + NADPH + H+ (R04445, EC 1.2.1.88). Catalysed by 1-pyrroline-5-carboxylate dehydrogenase: P5CDh1.
L-erythro-4-Hydroxyglutamate <=> L-4-Hydroxyglutamate semialdehyde. L-erythro-4-Hydroxyglutamate + NADH + H+ <=> L-4-Hydroxyglutamate semialdehyde + NAD+ + H2O (R05051, EC 1.2.1.88). Catalysed by 1-pyrroline-5-carboxylate dehydrogenase: P5CDh1.
L-Serine + Glyoxylate <=> Glycine + Hydroxypyruvate. L-Serine + Pyruvate <=> Hydroxypyruvate + L-Alanine (R00585, EC 2.6.1.51). Catalysed by alanine-glyoxylate transaminase / serine-glyoxylate transaminase / serine-pyruvate transaminase: Agxt.
Pyridoxine <=> Pyridoxine phosphate. ATP + Pyridoxine <=> ADP + Pyridoxine phosphate (R01909, EC 2.7.1.35). Catalysed by pyridoxine kinase: Pdxk (122398558).
Pyridoxine <=> Pyridoxine phosphate. Pyridoxine + Orthophosphate <=> Pyridoxine phosphate + H2O (R01911, EC 3.1.3.74). Catalysed by pyridoxal phosphate phosphatase PHOSPHO2: 122399414.
Hydroxypyruvate <=> 2-Hydroxy-3-oxopropanoate (R01394, EC 5.3.1.22). Catalysed by hydroxypyruvate isomerase: Gip (122395678).
Glycine <=> L-2-Amino-3-oxobutanoic acid. Acetyl-CoA + Glycine <=> CoA + L-2-Amino-3-oxobutanoic acid (R00371, EC 2.3.1.29). Catalysed by glycine C-acetyltransferase: 122400112.
Glycine <=> L-Threonine. L-Threonine <=> Glycine + Acetaldehyde (R00751, EC 4.1.2.48). Catalysed by threonine aldolase: 122396423.
L-Threonine <=> L-2-Amino-3-oxobutanoic acid. L-Threonine + NAD+ <=> L-2-Amino-3-oxobutanoic acid + NADH + H+ (R01465, EC 1.1.1.103). Catalysed by threonine 3-dehydrogenase: Tdh (122400084).
D-Aspartate <=> Oxaloacetate. D-Aspartate + H2O + Oxygen <=> Oxaloacetate + Ammonia + Hydrogen peroxide (R00359, EC 1.4.3.1). Catalysed by D-aspartate oxidase: Daao1 (122395668).
Acetate <=> Acetyl adenylate. ATP + Acetate <=> Diphosphate + Acetyl adenylate (R00316, EC 6.2.1.1). Catalysed by acetyl-CoA synthetase: AcCoAS.
Acetyl adenylate <=> Acetyl-CoA. Acetyl adenylate + CoA <=> AMP + Acetyl-CoA (R00236, EC 6.2.1.1). Catalysed by acetyl-CoA synthetase: AcCoAS.
Acetaldehyde <=> Acetate. Acetaldehyde + NAD+ + H2O <=> Acetate + NADH + H+ (R00710, EC 1.2.1.3). Catalysed by aldehyde dehydrogenase (NAD+): 122395531, Aldh; aldehyde dehydrogenase family 7 member A1: Aldh7A1.
Acetaldehyde <=> Acetate. Acetaldehyde + NADP+ + H2O <=> Acetate + NADPH + H+ (R00711, EC 1.2.1.5). Catalysed by aldehyde dehydrogenase (NAD(P)+): Aldh-III.
Pyruvate <=> Acetyl-CoA. Pyruvate + CoA + NAD+ <=> Acetyl-CoA + CO2 + NADH + H+ (R00209, EC 1.2.1.104). Catalysed by pyruvate dehydrogenase E1 component subunit alpha: 122394974, 122395655; pyruvate dehydrogenase E1 component subunit beta: Pdhb (122397868), 122399339; dihydrolipoyl dehydrogenase: 122395990; pyruvate dehydrogenase E2 component (dihydrolipoyllysine-residue acetyltransferase): 122401541, muc (122404475).
Pyruvate <=> (S)-Lactate. (S)-Lactate + NAD+ <=> Pyruvate + NADH + H+ (R00703, EC 1.1.1.27). Catalysed by L-lactate dehydrogenase: 122403559, 122403560, 122403562, 122403563.
Pyruvate <=> L-Cysteine. L-Cysteine + H2O <=> Hydrogen sulfide + Pyruvate + Ammonia (R00782, EC 4.4.1.1, 4.4.1.13). Catalysed by kynurenine---oxoglutarate transaminase / cysteine-S-conjugate beta-lyase / glutamine---phenylpyruvate transaminase: Kyat; cystathionine gamma-lyase: Cth.
L-Cystine <=> Thiocysteine. L-Cystine + H2O <=> Pyruvate + Ammonia + Thiocysteine (R02408, EC 4.4.1.1, 4.4.1.13). Catalysed by kynurenine---oxoglutarate transaminase / cysteine-S-conjugate beta-lyase / glutamine---phenylpyruvate transaminase: Kyat; cystathionine gamma-lyase: Cth.
L-Cysteate <=> 3-Sulfopyruvate. L-Cysteate + 2-Oxoglutarate <=> 3-Sulfopyruvate + L-Glutamate (R02433, EC 2.6.1.1). Catalysed by aspartate aminotransferase, cytoplasmic: Got1; aspartate aminotransferase, mitochondrial: Got2.
3-Sulfinylpyruvate <=> 3-Sulfino-L-alanine. 3-Sulfino-L-alanine + 2-Oxoglutarate <=> 3-Sulfinylpyruvate + L-Glutamate (R02619, EC 2.6.1.1). Catalysed by aspartate aminotransferase, cytoplasmic: Got1; aspartate aminotransferase, mitochondrial: Got2.
3-Sulfino-L-alanine <=> L-Cysteine. L-Cysteine + Oxygen <=> 3-Sulfino-L-alanine (R00893, EC 1.13.11.20). Catalysed by cysteine dioxygenase: 122404830.
